SRR9206390.asm1 (Gibbons-Lab/2021_microbiome_course_data): Methylglyoxal Metabolism
Organism: an organism or community that the file does not name
7 reactions and 10 genes.
The model file names no subsystems; reactions are grouped by the subsystem or pathway that their identifiers have in BiGG, VMH, KEGG or MetaCyc, so a group may be only a fragment of its pathway.

- Aminoacetone + H2O + O2 -> Hydrogen peroxide + Methylglyoxal + Ammonium in the cytosol. Aminoacetone:oxygen oxidoreductase(deaminating)(flavin-containing) (EC 1.4.3.21, 1.4.3.4, 1.4.3.6), no gene assigned.
- H+ + Methylglyoxal + NADPH -> Acetol cytosol + NADP+ in the cytosol. Aldose reductase (methylglyoxal) (EC 1.1.1.-), encoded by k141_18_36 or k141_22_1 or k141_22_10 or k141_22_11 or k141_40_57 or k141_41_6.
- H+ + Methylglyoxal + NADH -> D-Lactaldehyde + NAD+ in the cytosol. D-Lactaldehyde:NAD+ 1-oxidoreductase (EC 1.1.1.78, 1.1.1.79), encoded by k141_22_11 or k141_41_6.
- H+ + D-Lactaldehyde + NADH <-> (R)-Propane-1,2-diol + NAD+ in the cytosol. Lacaldehyde reductase (R-propane-1,2-diol forming) (EC 1.1.1.77), encoded by k141_22_11 or k141_25_21 or k141_41_6.
- Reduced glutathione + Methylglyoxal -> (R)-S-Lactoylglutathione in the cytosol. Lactoylglutathione lyase (EC 4.4.1.5), encoded by k141_55_72.
- H2O + (R)-S-Lactoylglutathione -> Reduced glutathione + H+ + D-Lactate in the cytosol. Hydroxyacylglutathione hydrolase (EC 3.1.2.6), encoded by k141_22_43.
- Dihydroxyacetone phosphate -> Methylglyoxal + Phosphate in the cytosol. Methylglyoxal synthase (EC 4.2.3.3), encoded by k141_23_55 (can also be spontaneous).

Genes: k141_18_36, k141_22_1, k141_22_10, k141_22_11, k141_40_57, k141_41_6, k141_22_43, k141_25_21, k141_55_72, k141_23_55